Pyrimidine synthesis in Clostridium acetobutylicum ATCC 824
Subsystem of AGORA 1.03 Clostridium acetobutylicum ATCC 824, a genome-scale metabolic model of Clostridium acetobutylicum ATCC 824. It holds 14 reactions and 16 genes.

1. Carbamoyl-Phosphate Synthase (Glutamine-Hydrolysing), EC 6.3.5.5
   2 ATP + L-glutamine + H2O + Bicarbonate → 2 ADP + Carbamoyl phosphate + L-glutamate(1-) + 2 H+ + phosphate  (cytosol)
   Genes: 272562.1.peg.2780 or 272562.1.peg.2781

2. aspartate carbamoyltransferase, EC 2.1.3.2
   L-aspartate(1-) + Carbamoyl phosphate → N-Carbamoyl-L-aspartate + H+ + phosphate  (cytosol)
   Genes: 272562.1.peg.2790

3. Dihydroorotase, EC 3.5.2.3
   (S)-dihydroorotate + H2O ⇌ N-Carbamoyl-L-aspartate + H+  (cytosol)
   Genes: 272562.1.peg.688

4. CTP Synthase (Glutamine), EC 6.3.4.2
   ATP + L-glutamine + H2O + UTP → ADP + CTP + L-glutamate(1-) + 2 H+ + phosphate  (cytosol)
   Genes: 272562.1.peg.3023

5. dihydoorotic acid dehydrogenase (quinone8)
   (S)-dihydroorotate + Ubiquinone-8 → Orotate + Ubiquinol-8  (cytosol)
   Genes: 272562.1.peg.2786 or 272562.1.peg.2787

6. Orotidine-5-phosphate pyrophosphate phosphoribosyltransferase
   Orotate + 5-Phospho-alpha-D-ribose 1-diphosphate → Orotidine 5-phosphate + Diphosphate  (cytosol)
   Genes: 272562.1.peg.203

7. Orotidine-5-Phosphate Decarboxylase, EC 4.1.1.23
   H+ + Orotidine 5-phosphate → CO2 + UMP  (cytosol)
   Genes: 272562.1.peg.2788

8. dihydroorotic acid (menaquinone-8)
   (S)-dihydroorotate + Menaquinone 8 → Menaquinol 8 + Orotate  (cytosol)
   Genes: 272562.1.peg.2786 or 272562.1.peg.2787

9. thymidine kinase GTPThymidine
   GTP + Thymidine → dTMP + GDP + H+  (cytosol)

10. Uridine Kinase (ATP:Uridine), EC 2.7.1.213, 2.7.1.48
   ATP + Uridine → ADP + H+ + UMP  (cytosol)
   Genes: g.602.peg.3297

11. uridine kinase (GTP:Uridine), EC 2.7.1.48
   GTP + Uridine → GDP + H+ + UMP  (cytosol)
   Genes: g.602.peg.3297

12. Urik3, EC 2.7.1.48
   ITP(3-) + Uridine → H+ + IDP(3-) + UMP  (cytosol)
   Genes: g.602.peg.3297

13. uridine kinase (dTTP:Uridine)
   dTTP + Uridine → dTDP + H+ + UMP  (cytosol)

14. yUMP synthetase
   alpha-D-Ribose 5-phosphate + uracil ⇌ H2O + Pseudouridine 5-phosphate  (cytosol)
   Genes: (g.602.peg.2176 and g.602.peg.1427) or (g.602.peg.877 and g.602.peg.1125 and unknown genes and g.602.peg.1103 and g.602.peg.2019)